One subsystem of Pseudomonas putida KT2440 (matthiaskoenig/cy3sbml), a genome-scale metabolic model of Pseudomonas putida KT2440: 52 reactions and 32 genes.

reaction | equation | compartment | EC | gene rule | PMID
Adenylate kinase | AMP + ATP <=> 2 ADP | cytosol | 2.7.4.3 | PP_1506 | -
Adenylate cyclase | ATP => CAMP + Diphosphate | cytosol | 4.6.1.1 | PP_5222 | -
AMP nucleosidase | AMP + H2O => Adenine + Alpha-D-Ribose 5-phosphate | cytosol | 3.2.2.4 | PP_4779 | -
Adenine phosphoribosyltransferase | Adenine + 5-Phospho-alpha-D-ribose 1-diphosphate => AMP + Diphosphate | cytosol | 2.4.2.7, 2.4.2.8 | PP_4266 | -
Ap4A hydrolase | P1,P4-Bis(5'-adenosyl) tetraphosphate + H2O => 2 ADP + 2 H+ | cytosol | 3.6.1.41 | PP_0399 | -
Deoxyadenylate kinase | ATP + DAMP <=> ADP + DADP | cytosol | 2.7.4.11, 2.7.4.13, 2.7.4.3 | PP_1506 | -
Nucleoside-diphosphate kinase (ATP:dADP) | ATP + DADP <=> ADP + DATP | cytosol | 2.7.4.6 | PP_0849 | -
Deoxyguanylate kinase (dGMP:ATP) | ATP + DGMP <=> ADP + DGDP | cytosol | 2.7.4.12, 2.7.4.13, 2.7.4.8 | PP_5296 | -
Nucleoside-diphosphate kinase (ATP:dGDP) | ATP + DGDP <=> ADP + DGTP | cytosol | 2.7.4.6 | PP_0849 | -
GTP diphosphokinase | ATP + GTP => AMP + Guanosine 3'-diphosphate 5'-triphosphate + H+ | cytosol | 2.7.6.5 | PP_1656 | -
Guanosine-5'-triphosphate,3'-diphosphate diphosphatase | Guanosine 3'-diphosphate 5'-triphosphate + H2O <=> H+ + Phosphate + Guanosine 3',5'-bis(diphosphate) | cytosol | 3.6.1.11, 3.6.1.40 | PP_5216 | -
Guanosine-3',5'-bis(diphosphate) 3'-diphosphatase | H2O + Guanosine 3',5'-bis(diphosphate) => GDP + Diphosphate | cytosol | 3.1.7.2 | PP_5302 | -
Nucleoside-diphosphate kinase (ATP:GDP) | ATP + GDP <=> ADP + GTP | cytosol | 2.7.4.6 | PP_0849 | -
5'-nucleotidase (XMP) | H2O + Xanthosine 5'-phosphate => Phosphate + Xanthosine | periplasm | 3.1.3.5 | PP_1414 | -
5'-nucleotidase (IMP) | H2O + IMP => Inosine + Phosphate | periplasm | 3.1.3.5, 3.1.3.99 | PP_1414 | -
5'-nucleotidase (dAMP) | DAMP + H2O => Deoxyadenosine + Phosphate | cytosol | 3.1.3.5, 3.1.3.89 | PP_1620 | -
Deoxyadenosine deaminase | Deoxyadenosine + H2O + H+ => Deoxyinosine + Ammonium | cytosol | 3.5.4.4 | PP_0591 | -
5'-nucleotidase (dAMP) | DAMP + H2O => Deoxyadenosine + Phosphate | periplasm | 3.1.3.5, 3.1.3.89 | PP_1414 | -
5'-nucleotidase (AMP) | AMP + H2O => Adenosine + Phosphate | cytosol | 3.1.3.5 | PP_1620 | -
Adenosine deaminase | Adenosine + H2O + H+ => Inosine + Ammonium | cytosol | 3.5.4.4 | PP_0591 | -
Inosine hydrolase | H2O + Inosine => Hypoxanthine + D-Ribose | cytosol | 3.2.2.1, 3.2.2.2, 3.2.2.8 | PP_2460 | -
Hypoxanthine dehydrogenase | H2O + Hypoxanthine + NAD+ => H+ + NADH + Xanthine | cytosol | 1.17.1.4 | PP_4279 and PP_4278 | -
Xanthine dehydrogenase | H2O + NAD+ + Xanthine => H+ + NADH + Urate | cytosol | 1.17.1.4 | PP_4279 and PP_4278 | -
Hypoxanthine phosphoribosyltransferase (Hypoxanthine) | Hypoxanthine + 5-Phospho-alpha-D-ribose 1-diphosphate => IMP + Diphosphate | cytosol | 2.4.2.8 | PP_0747 | -
Adenylosuccinate synthase | L-Aspartate + GTP + IMP => N6-(1,2-Dicarboxyethyl)-AMP + GDP + 2 H+ + Phosphate | cytosol | 6.3.4.4 | PP_4889 | -
Adenylsuccinate lyase | N6-(1,2-Dicarboxyethyl)-AMP <=> AMP + Fumarate | cytosol | 4.3.2.2 | PP_4016 | -
Adenylosuccinate lyase | (S)-2-[5-Amino-1-(5-phospho-D-ribosyl)imidazole-4-carboxamido]succinate <=> 5-Amino-1-(5-Phospho-D-ribosyl)imidazole-4-carboxamide + Fumarate | cytosol | 4.3.2.2 | PP_4016 | -
Adenine phosphoribosyltransferase | 5-Amino-1-(5-Phospho-D-ribosyl)imidazole-4-carboxamide + Diphosphate <=> C04051 + 5-Phospho-alpha-D-ribose 1-diphosphate | cytosol | 2.4.2.7 | PP_4266 | -
Guanine phosphoribosyltransferase | Guanine + 5-Phospho-alpha-D-ribose 1-diphosphate => GMP + Diphosphate | cytosol | 2.4.2.22, 2.4.2.7, 2.4.2.8 | PP_0747 | -
Guanylate kinase (GMP:ATP) | ATP + GMP <=> ADP + GDP | cytosol | 2.7.4.8 | PP_5296 | -
5'-nucleotidase (GMP) | GMP + H2O => Guanosine + Phosphate | cytosol | 3.1.3.5 | PP_1620 | -
Ribosylpyrimidine nucleosidase | Guanosine + H2O => Guanine + D-Ribose | cytosol | 3.2.2.1, 3.2.2.8 | PP_2460 | -
Guanine deaminase | Guanine + H2O + H+ => Ammonium + Xanthine | cytosol | 3.5.4.3 | PP_4281 | -
Phosphoribosylaminoimidazolecarboxamide formyltransferase | 10-Formyltetrahydrofolate + 5-Amino-1-(5-Phospho-D-ribosyl)imidazole-4-carboxamide <=> 5-Formamido-1-(5-phospho-D-ribosyl)imidazole-4-carboxamide + 5,6,7,8-Tetrahydrofolate | cytosol | 2.1.2.3 | PP_4822 | -
IMP cyclohydrolase | H2O + IMP <=> 5-Formamido-1-(5-phospho-D-ribosyl)imidazole-4-carboxamide | cytosol | 2.1.2.3, 3.5.4.10 | PP_4822 | -
IMP dehydrogenase | H2O + IMP + NAD+ => H+ + NADH + Xanthosine 5'-phosphate | cytosol | 1.1.1.205 | PP_1031 | -
GMP synthase | ATP + L-Glutamine + H2O + Xanthosine 5'-phosphate => AMP + L-Glutamate + GMP + 2 H+ + Diphosphate | cytosol | 6.3.5.2 | PP_1032 | -
5'-nucleotidase (XMP) | H2O + Xanthosine 5'-phosphate => Phosphate + Xanthosine | cytosol | 3.1.3.5 | PP_1620 | -
Xanthosine hydrolase | H2O + Xanthosine => D-Ribose + Xanthine | cytosol | 3.2.2.1 | PP_2460 | -
5'-nucleotidase (IMP) | H2O + IMP => Inosine + Phosphate | cytosol | 3.1.3.5, 3.1.3.99 | PP_1620 | -
5'-nucleotidase (AMP) | AMP + H2O => Adenosine + Phosphate | periplasm | 3.1.3.5 | PP_1414 | -
5'-nucleotidase (dGMP) | DGMP + H2O => Deoxyguanosine + Phosphate | cytosol | 3.1.3.5, 3.1.3.89 | PP_1620 | -
5'-nucleotidase (dGMP) | DGMP + H2O => Deoxyguanosine + Phosphate | periplasm | 3.1.3.5, 3.1.3.89 | PP_1414 | -
5'-nucleotidase (GMP) | GMP + H2O => Guanosine + Phosphate | periplasm | 3.1.3.5 | PP_1414 | -
Phosphoribosylglycinamide synthase | ATP + Glycine + 5-Phospho-beta-D-ribosylamine => ADP + N1-(5-Phospho-D-ribosyl)glycinamide + H+ + Phosphate | cytosol | 6.3.4.13 | PP_4823 | -
GAR transformylase-T | ATP + Formate + N1-(5-Phospho-D-ribosyl)glycinamide => ADP + N2-Formyl-N1-(5-phospho-D-ribosyl)glycinamide + H+ + Phosphate | cytosol | 2.1.2.- | PP_1457 | -
Phosphoribosylformylglycinamidine synthase | ATP + N2-Formyl-N1-(5-phospho-D-ribosyl)glycinamide + L-Glutamine + H2O => ADP + 2-(Formamido)-N1-(5-phospho-D-ribosyl)acetamidine + L-Glutamate + H+ + Phosphate | cytosol | 6.3.5.3 | PP_1037 | -
Phosphoribosylaminoimidazole synthase | ATP + 2-(Formamido)-N1-(5-phospho-D-ribosyl)acetamidine => ADP + 5-amino-1-(5-phospho-D-ribosyl)imidazole + 2 H+ + Phosphate | cytosol | 6.3.3.1 | PP_1665 | -
Phosphoribosylaminoimidazole carboxylase | 5-amino-1-(5-phospho-D-ribosyl)imidazole + CO2 <=> 5-amino-1-(5-phospho-D-ribosyl)imidazole-4-carboxylate + H+ | cytosol | 4.1.1.21 | PP_5335 and PP_5336 | -
Phosphoribosylaminoimidazolesuccinocarboxamide synthase | 5-amino-1-(5-phospho-D-ribosyl)imidazole-4-carboxylate + L-Aspartate + ATP <=> (S)-2-[5-Amino-1-(5-phospho-D-ribosyl)imidazole-4-carboxamido]succinate + ADP + H+ + Phosphate | cytosol | 6.3.2.6 | PP_1240 | -
Ribonucleoside-diphosphate reductase (ADP) | ADP + Reduced thioredoxin => DADP + H2O + Oxidized thioredoxin | cytosol | 1.17.4.1 | PP_1179 and PP_1177 | -
Ribonucleoside-diphosphate reductase (GDP) | GDP + Reduced thioredoxin => DGDP + H2O + Oxidized thioredoxin | cytosol | 1.17.4.1 | PP_1179 and PP_1177 | -

Genes: PP_0591, PP_1506, PP_5222, PP_4266, PP_4016, PP_4889, PP_4822, PP_5335, PP_5336, PP_4779, PP_0399, PP_5296, PP_1457, PP_1032, PP_2460, PP_5216, PP_1656, PP_4281, PP_0747, PP_4279, PP_4278, PP_1031, PP_0849, PP_1620, PP_1414, PP_5302, PP_4823, PP_1665, PP_1240, PP_1037, PP_1179, PP_1177

Subsystem: Purine Metabolism